De Novo Triacylglycerol Biosynthesis TG(20:0/24:1(15Z)/24:1(15Z)) (SMP0067586, PW068596)

Organism: Mus musculus
Category: Metabolic

Description:
A triglyceride (TG, triacylglycerol, TAG, or triacylglyceride) is an ester derived from glycerol and three fatty acids. Triglycerides are the main constituents of body fat in humans and other animals, as well as vegetable fat. They are also present in the blood to enable the bidirectional transference of adipose fat and blood glucose from the liver, and are a major component of human skin oils (Wikipedia). De novo biosynthesis of triglycerides is also known as the phosphatidic acid pathway, and it is mainly associated with the liver and adipose tissue. All membrane-localized enzymes are coloured dark green in the image. First, dihydroxyacetone phosphate (or glycerone phosphate) from glycolysis is used by the cytosolic enzyme glycerol-3-phosphate dehydrogenase [NAD(+)] to synthesize sn-glycerol 3-phosphate. Second, the mitochondrial outer membrane enzyme glycerol-3-phosphate acyltransferase esterifies an acyl-group to the sn-1 position of sn-glycerol 3-phosphate to form 1-acyl-sn-glycerol 3-phosphate (lysophosphatidic acid or LPA). The next three steps are localized to the endoplasmic reticulum membrane. The enzyme 1-acyl-sn-glycerol-3-phosphate acyltransferase converts LPA into phosphatidic acid (1,2-diacyl-sn-glycerol 3-phosphate) by esterifying an acyl-group to the sn-2 position of the glycerol backbone. Next, magnesium-dependent phosphatidate phosphatase catalyzes the conversion of phosphatidic acid into diacylglycerol. Last, the enzyme diacylglycerol O-acyltransferase synthesizes triacylglycerol from diacylglycerol and a fatty acyl-CoA.

Reactions:
1. NADH + Dihydroxyacetone phosphate + Hydrogen Ion => NAD + Glycerol 3-phosphate; catalysed by Glycerol-3-phosphate dehydrogenase [NAD(+)], cytoplasmic (Gpd1)
2. Eicosanoyl-CoA + Glycerol 3-phosphate => Coenzyme A + LPA(20:0/0:0); catalysed by Glycerol-3-phosphate acyltransferase 1, mitochondrial (Gpam)
3. Transport: LPA(20:0/0:0) [Mitochondrial Outer Membrane] => LPA(20:0/0:0) [Endoplasmic Reticulum Membrane]
4. Nervonoyl-CoA + LPA(20:0/0:0) => Coenzyme A + PA(20:0/24:1(15Z)); catalysed by 1-acyl-sn-glycerol-3-phosphate acyltransferase beta (Agpat2)
5. Water + PA(20:0/24:1(15Z)) => DG(20:0/24:1(15Z)/0:0) + Phosphate; catalysed by Phosphatidate phosphatase LPIN1 (Lpin1)
6. Nervonoyl-CoA + DG(20:0/24:1(15Z)/0:0) => Coenzyme A + TG(20:0/24:1(15Z)/24:1(15Z)); catalysed by Diacylglycerol O-acyltransferase 1 (Dgat1)

Linked pathways:
Glycolysis via Dihydroxyacetone phosphate

Proteins:
Diacylglycerol O-acyltransferase 1 (Dgat1, Q9Z2A7); Glycerol-3-phosphate acyltransferase 1, mitochondrial (Gpam, Q61586); Phosphatidate phosphatase LPIN1 (Lpin1, Q91ZP3); 1-acyl-sn-glycerol-3-phosphate acyltransferase beta (Agpat2, Q8K3K7); Glycerol-3-phosphate dehydrogenase [NAD(+)], cytoplasmic (Gpd1, P13707)

Metabolites:
Coenzyme A; DG(20:0/24:1(15Z)/0:0); Dihydroxyacetone phosphate; Eicosanoyl-CoA; Glycerol 3-phosphate; Hydrogen Ion; LPA(20:0/0:0); NAD; NADH; Nervonoyl-CoA; PA(20:0/24:1(15Z)); Phosphate; TG(20:0/24:1(15Z)/24:1(15Z)); Water